# Metabolic pathways - Candidatus Borrelia tachyglossi Bc-F10-1268
KEGG pathway btac01100
Organism: Candidatus Borrelia tachyglossi Bc-F10-1268
Genes are placed on KEGG's reference pathway by orthology. The organism may not use every step.
Only part of this genome's gene assignments is listed here.
Class: Pathway map

[Reactions]
  3-Phospho-D-glyceroyl phosphate <=> D-Glyceraldehyde 3-phosphate. D-Glyceraldehyde 3-phosphate + Orthophosphate + NAD+ <=> 3-Phospho-D-glyceroyl phosphate + NADH + H+ (R01061, EC 1.2.1.12). Catalysed by glyceraldehyde 3-phosphate dehydrogenase (phosphorylating): gap (CR532_00280).
  L-Methionine <=> S-Adenosyl-L-methionine. Orthophosphate + Diphosphate + S-Adenosyl-L-methionine <=> ATP + L-Methionine + H2O (R00177, EC 2.5.1.6). Catalysed by S-adenosylmethionine synthetase: metK (CR532_01915).
  D-Fructose 6-phosphate <=> D-Fructose 1,6-bisphosphate. ATP + D-Fructose 6-phosphate <=> ADP + D-Fructose 1,6-bisphosphate (R00756, EC 2.7.1.11). Catalysed by 6-phosphofructokinase 1: CR532_03810.
  Phosphoenolpyruvate <=> Pyruvate. ATP + Pyruvate <=> ADP + Phosphoenolpyruvate (R00200, EC 2.7.1.40). Catalysed by pyruvate kinase: pyk (CR532_01785).
  dTMP <=> dTDP. ATP + dTMP <=> ADP + dTDP (R02094, EC 2.7.4.9). Catalysed by dTMP kinase: tmk (CR532_04175).
  Xanthosine 5'-phosphate <=> GMP. ATP + Xanthosine 5'-phosphate + Ammonia <=> AMP + Diphosphate + GMP (R01230, EC 6.3.5.2). Catalysed by GMP synthase (glutamine-hydrolysing): guaA (CR532_05120).
  Xanthosine 5'-phosphate <=> GMP. ATP + Xanthosine 5'-phosphate + L-Glutamine + H2O <=> AMP + Diphosphate + GMP + L-Glutamate (R01231, EC 6.3.5.2). Catalysed by GMP synthase (glutamine-hydrolysing): guaA.
  Phosphoenolpyruvate <=> Pyruvate. Nucleoside triphosphate + Pyruvate <=> NDP + Phosphoenolpyruvate (R02320, EC 2.7.1.40). Catalysed by pyruvate kinase: pyk.
  GDP <=> GTP. GTP + Pyruvate <=> GDP + Phosphoenolpyruvate (R00430, EC 2.7.1.40). Catalysed by pyruvate kinase: pyk.
  Guanine <=> GMP. GMP + Diphosphate <=> Guanine + 5-Phospho-alpha-D-ribose 1-diphosphate (R01229, EC 2.4.2.8). Catalysed by hypoxanthine phosphoribosyltransferase: hpt (CR532_02160).
  Xanthine <=> Xanthosine 5'-phosphate. Xanthosine 5'-phosphate + Diphosphate <=> Xanthine + 5-Phospho-alpha-D-ribose 1-diphosphate (R02142, EC 2.4.2.8). Catalysed by hypoxanthine phosphoribosyltransferase: hpt.
  dATP <=> dADP. dATP + Pyruvate <=> dADP + Phosphoenolpyruvate (R01138, EC 2.7.1.40). Catalysed by pyruvate kinase: pyk.
  IMP <=> Hypoxanthine. IMP + Diphosphate <=> Hypoxanthine + 5-Phospho-alpha-D-ribose 1-diphosphate (R01132, EC 2.4.2.8). Catalysed by hypoxanthine phosphoribosyltransferase: hpt.
  CMP <=> Cytidine. ATP + Cytidine <=> ADP + CMP (R00513, EC 2.7.1.48). Catalysed by uridine kinase: udk (CR532_00070).
  CMP <=> Cytidine. UTP + Cytidine <=> UDP + CMP (R00516). Catalysed by uridine kinase: udk.
  CMP <=> Cytidine. GTP + Cytidine <=> GDP + CMP (R00517, EC 2.7.1.48). Catalysed by uridine kinase: udk.
  CMP <=> Cytidine. dATP + Cytidine <=> dADP + CMP (R01548). Catalysed by uridine kinase: udk.
  CMP <=> Cytidine. dGTP + Cytidine <=> dGDP + CMP (R02091). Catalysed by uridine kinase: udk.
  CMP <=> Cytidine. dCTP + Cytidine <=> dCDP + CMP (R02371). Catalysed by uridine kinase: udk.
  CMP <=> Cytidine. dUTP + Cytidine <=> dUDP + CMP (R02372). Catalysed by uridine kinase: udk.
  dUDP <=> dUMP. ATP + dUMP <=> ADP + dUDP (R02098, EC 2.7.4.9). Catalysed by dTMP kinase: tmk.
  UMP <=> Uridine. UTP + Uridine <=> UDP + UMP (R00967). Catalysed by uridine kinase: udk.
  UMP <=> Uridine. GTP + Uridine <=> GDP + UMP (R00968, EC 2.7.1.48). Catalysed by uridine kinase: udk.
  UMP <=> Uridine. ITP + Uridine <=> IDP + UMP (R00970). Catalysed by uridine kinase: udk.
  UMP <=> Uridine. dGTP + Uridine <=> dGDP + UMP (R01880). Catalysed by uridine kinase: udk.
  UMP <=> Uridine. dTTP + Uridine <=> dTDP + UMP (R02097). Catalysed by uridine kinase: udk.
  UMP <=> Uridine. dCTP + Uridine <=> dCDP + UMP (R02327). Catalysed by uridine kinase: udk.
  UMP <=> Uridine. dUTP + Uridine <=> dUDP + UMP (R02332). Catalysed by uridine kinase: udk.
  dGDP <=> dGTP. dGTP + Pyruvate <=> dGDP + Phosphoenolpyruvate (R01858, EC 2.7.1.40). Catalysed by pyruvate kinase: pyk.
  D-Tagatose 6-phosphate <=> D-Tagatose 1,6-bisphosphate. D-Tagatose 6-phosphate + ATP <=> D-Tagatose 1,6-bisphosphate + ADP (R03236, EC 2.7.1.11). Catalysed by 6-phosphofructokinase 1: CR532_03810.
  D-Tagatose 6-phosphate <=> D-Tagatose 1,6-bisphosphate. CTP + D-Tagatose 6-phosphate <=> CDP + D-Tagatose 1,6-bisphosphate (R03237, EC 2.7.1.11). Catalysed by 6-phosphofructokinase 1: CR532_03810.
  D-Tagatose 6-phosphate <=> D-Tagatose 1,6-bisphosphate. UTP + D-Tagatose 6-phosphate <=> UDP + D-Tagatose 1,6-bisphosphate (R03238, EC 2.7.1.11). Catalysed by 6-phosphofructokinase 1: CR532_03810.
  D-Tagatose 6-phosphate <=> D-Tagatose 1,6-bisphosphate. ITP + D-Tagatose 6-phosphate <=> IDP + D-Tagatose 1,6-bisphosphate (R03239, EC 2.7.1.11). Catalysed by 6-phosphofructokinase 1: CR532_03810.
  sn-Glycerol 3-phosphate <=> Glycerol. ATP + Glycerol <=> ADP + sn-Glycerol 3-phosphate (R00847, EC 2.7.1.30). Catalysed by glycerol kinase: glpK (CR532_01240).
